Exchange/demand reactions in Homo sapiens (part 1 of 2)
Subsystem of ecModel_batch (SysBioChalmers/EnzymeConstrained_humanModels), a genome-scale metabolic model of Homo sapiens. It holds 1428 reactions and 10 genes.

reaction | equation | compartment | EC | gene rule | PMID
r1094: Serpin Peptidase Inhibitor, Clade A (Alpha-1 Antiproteinase, Antitrypsin), Member 1 Protein Assembly | 26 alanine + 7 arginine + 19 asparagine + 24 aspartate + 1672 ATP + 3 cysteine + 32 glutamate + 18 glutamine + 24 glycine + 1672 H2O + 13 histidine + 20 isoleucine + 51 leucine + 34 lysine + 10 methionine + 27 phenylalanine + 19 proline + 25 serine + 30 threonine + 3 tryptophan + 6 tyrosine + 27 valine → 1254 ADP + 418 AMP + antitrypsin + 1254 Pi + 418 PPi | cytosol | - | SERPINA1 | -
r1096: NADH Dehydrogenase (Ubiquinone) 1, AlphaBeta Subcomplex, 1 Protein Assembly | 11 alanine + 9 arginine + asparagine + 8 aspartate + 496 ATP + 2 cysteine + 5 glutamate + 7 glutamine + 6 glycine + 496 H2O + histidine + 4 isoleucine + 20 leucine + 4 lysine + 5 methionine + 3 phenylalanine + 9 proline + 8 serine + 6 threonine + 4 tyrosine + 11 valine → 372 ADP + 124 AMP + apo-[ACP] + 372 Pi + 124 PPi | cytosol | - | NDUFAB1 | -
r1097: Acp Protein Assembly | 3 alanine + arginine + asparagine + 13 aspartate + 348 ATP + cysteine + 9 glutamate + 3 glutamine + 3 glycine + 348 H2O + histidine + 8 isoleucine + 10 leucine + 7 lysine + 5 methionine + 3 phenylalanine + 5 proline + 3 serine + threonine + 4 tyrosine + 6 valine → 261 ADP + 87 AMP + mitoApo-[ACP] + 261 Pi + 87 PPi | mitochondria | - | NDUFAB1 | -
r1098: Apo-Cib Protein Assembly | 5 alanine + 4 arginine + asparagine + 4 aspartate + 332 ATP + 8 glutamate + 3 glutamine + 3 glycine + 332 H2O + 4 isoleucine + 12 leucine + 9 lysine + 2 methionine + 4 phenylalanine + 4 proline + 9 serine + 3 threonine + tryptophan + 7 valine → 249 ADP + 83 AMP + apoC1 + 249 Pi + 83 PPi | cytosol | - | APOC1 | -
r1112: Apo-E Protein Assembly | 39 alanine + 34 arginine + asparagine + 11 aspartate + 1268 ATP + 2 cysteine + 40 glutamate + 32 glutamine + 18 glycine + 1268 H2O + 2 histidine + 2 isoleucine + 41 leucine + 13 lysine + 8 methionine + 4 phenylalanine + 8 proline + 14 serine + 12 threonine + 8 tryptophan + 4 tyrosine + 24 valine → 951 ADP + 317 AMP + apoE + 951 Pi + 317 PPi | cytosol | 4.1.3.6 | APOE | -
r1293: Adf Protein Assembly | 8 alanine + 3 asparagine + 7 aspartate + 420 ATP + 5 cysteine + 10 glutamate + 5 glutamine + 5 glycine + 420 H2O + histidine + 4 isoleucine + 6 leucine + 12 lysine + 3 methionine + 9 phenylalanine + 3 proline + 7 serine + 4 threonine + tryptophan + tyrosine + 11 valine → 315 ADP + 105 AMP + 315 Pi + 105 PPi + thioredoxin | cytosol | 3.1.1.13 | TXN | -
r1294: Mtrx Protein Assembly | 11 alanine + 9 arginine + 4 asparagine + 12 aspartate + 664 ATP + 3 cysteine + 6 glutamate + 10 glutamine + 10 glycine + 664 H2O + 3 histidine + 9 isoleucine + 15 leucine + 11 lysine + 4 methionine + 6 phenylalanine + 12 proline + 8 serine + 12 threonine + 2 tryptophan + 2 tyrosine + 17 valine → 498 ADP + 166 AMP + 498 Pi + 166 PPi + thioredoxin | cytosol | 3.1.1.13 | TXN2 | -
r1092: Albumin Protein Assembly | 63 alanine + 27 arginine + 17 asparagine + 36 aspartate + 2436 ATP + 35 cysteine + 62 glutamate + 20 glutamine + 13 glycine + 2436 H2O + 16 histidine + 9 isoleucine + 64 leucine + 60 lysine + 7 methionine + 35 phenylalanine + 24 proline + 28 serine + 29 threonine + 2 tryptophan + 19 tyrosine + 43 valine → 1827 ADP + 609 AMP + 1827 Pi + 609 PPi + albumin | cytosol | - | ALB | -
arm_r1402: Glycogenin Protein Assembly (arm) | 22 alanine + 12 arginine + 12 asparagine + 26 aspartate + 1400 ATP + 6 cysteine + 15 glutamate + 14 glutamine + 18 glycine + 1400 H2O + 9 histidine + 12 isoleucine + 39 leucine + 18 lysine + 8 methionine + 20 phenylalanine + 15 proline + 31 serine + 25 threonine + 7 tryptophan + 13 tyrosine + 28 valine → pmet_r1402 | cytosol | - | GYG2 or GYG1 | -
r1402No1: Glycogenin Protein Assembly (No1) | 0.015179 prot_O15488 [extracellular] + pmet_r1402 [cytosol] → 1050 ADP [cytosol] + 350 AMP [cytosol] + glycogenin [cytosol] + 1050 Pi [cytosol] + 350 PPi [cytosol] | several | - | GYG2 | -
r1402No2: Glycogenin Protein Assembly (No2) | 0.015179 prot_P46976 [extracellular] + pmet_r1402 [cytosol] → 1050 ADP [cytosol] + 350 AMP [cytosol] + glycogenin [cytosol] + 1050 Pi [cytosol] + 350 PPi [cytosol] | several | - | GYG1 | -
ACER12rNo1: Alkaline Ceramidase 1 (Acer1) Or Alkaline Ceramidase 3 (Acer3) (No1) | H2O [endoplasmic reticulum] + dihydroceramide pool [endoplasmic reticulum] + 1.6614e-07 prot_Q9NUN7 [extracellular] → sphinganine [endoplasmic reticulum] + R Total [endoplasmic reticulum] | several | - | ACER3 | -
ACER21gNo1: Alkaline Ceramidase 2 (Acer2) Or Alkaline Ceramidase 3 (Acer3) (No1) | ceramide pool [Golgi apparatus] + H2O [Golgi apparatus] + 1.6614e-07 prot_Q9NUN7 [extracellular] → sphingosine [Golgi apparatus] + R Total [Golgi apparatus] | several | - | ACER3 | -
Boundary reactions, extracellular, leaves the system: benzo[a]pyrene; naphthalene; aflatoxin B1; trichloroethene; bromobenzene; 7,12-dimethylbenz[a]anthracene; 4-(n-nitrosomethylamino)-1-(3-pyridyl)-1-butanone; 1-nitronaphthalene; 1,1-dichloroethylene; 1,2-dibromoethane; chylomicron; propanoate; butyrate; valeric acid; hexanoic acid; heptylic acid; octanoic acid; nonanoic acid; decanoic acid; undecylic acid; NEFA blood pool in; glucose; linoleate; linolenate; phytanic acid; histidine; isoleucine; leucine; lysine; methionine; phenylalanine; threonine; tryptophan; valine; H2O; O2; VLDL; chylomicron remnant; VLDL remnant; LDL remnant; CO2; alanine; asparagine; glutamine; tyrosine; cysteine; arginine; glycine; proline; serine; aspartate; glutamate; Pi; NH3; sulfate; urate; Fe2+; Na+; HCO3-; H+; zinc; K+; Ca2+; choline; ethanolamine; glycerol; acetate; ornithine; 4-aminobutyrate; dopamine; noradrenaline; 5-hydroxy-L-tryptophan; adrenaline; Fe3+; D-aspartate; D-alanine; ethanol; 5-formyl-THF; PNP; thiamin-P; thiamin-PPP; heme; biotin; biocytin; heparan sulfate proteoglycan; keratan sulfate I; keratan sulfate I, degradation product 1; keratan sulfate II (core 2-linked); keratan sulfate II (core 4-linked); chondroitin sulfate A (GalNAc4S-GlcA) proteoglycan; chondroitin sulfate B - dermatan sulfate (IdoA2S-GalNAc4S) proteoglycan; chondroitin sulfate C (GalNAc6S-GlcA) proteoglycan; chondroitin sulfate D (GlcNAc6S-GlcA2S) proteoglycan; chondroitin sulfate E (GalNAc4,6diS-GlcA) proteoglycan; hyaluronate; hyaluronan biosynthesis, precursor 1; de-Fuc form of PA6; PA6; n2m2nmasn; estradiol-17beta 3-glucuronide; sarcosine; acetoacetate; pyruvate; (R)-3-hydroxybutanoate; L-lactate; D-lactate; mannose; fructose; galactose; ADP-ribose; riboflavin; pantothenate; folate; retinol; chloride; alpha-tocopherol; alpha-tocotrienol; gamma-tocopherol; gamma-tocotrienol; ITP; dITP; ascorbate; thiamin; hydrogen-cyanide; homoserine; leukotriene F4; oxalate; chitin-component; lipoic acid; glucosamine; selenate; 2-acetyl-1-alkyl-sn-glycero-3-phosphocholine; citrulline; D-xylose; glycophosphatidylinositol-(GPI)-anchored-protein-precursor; 10-formyl-THF; 10-formyl-THF-glu(5); 10-formyl-THF-glu(6); 10-formyl-THF-glu(7); 2-hydroxybutyrate; L-dopa; cGMP; 5alpha-dihydrotestosterone-glucuronide; pentaglutamyl-folate(DHF); 5-methyl-THF; pentaglutamyl-folate(THF); hexaglutamyl-folate(DHF); hexaglutamyl-folate(THF); heptaglutamyl-folate(DHF); heptaglutamyl-folate(THF).
Boundary reactions, extracellular, leaves the system: acetone; acetylcholine; adenine; adenosine; ADP; ADP-ribose-2-phosphate; etiocholan-3alpha-ol-17-one 3-glucuronide; 1-alkyl-2-lysoglycerol-3-phosphocholine; AKG; beta-alanine; AMP; androsterone-glucuronide; 20alpha-hydroxy-4-pregnen-3-one; aquacob(III)alamin; L-arabinose; bilirubin-bisglucuronoside; bilirubin-monoglucuronoside; bilirubin; cAMP; cys-gly; cholate; glycocholate; taurocholate; glycochenodeoxycholate; taurochenodeoxycholate; cholesterol; citrate; CMP; creatine; cytosine; L-carnitine; cortisol; cytidine; deoxycytidine; deoxyadenosine; deoxyguanosine; dehydroascorbic acid; dehydroepiandrosterone sulfate; dihydrofolate; digalactosylceramidesulfate; deoxyinosine; deoxyuridine; 16-glucuronide-estriol; estrone-glucuronide; estrone 3-sulfate; formate; 6-deoxy-L-galactose; (5-L-glutamyl)-L-amino acid; GDP; GMP; GQ1b; guanosine; GSSG; GSH; GTP; guanine; H2O2; hypoxanthine; IDP; IMP; inositol; inosine; cystine; leukotriene A4; leukotriene B4; leukotriene C4; LTD4; maltose; methanol; NAD+; NADP+; nicotinamide; O2-; hydroxide; progesterone; D-proline; prostaglandin D2; prostaglandin E1; prostaglandin E2; prostaglandin F2alpha; pyridoxamine; retinoate; sphingosine-1-phosphate; serotonin; sucrose; taurine; THF; thymine; thymidine; thyroxine; trehalose; triiodothyronine; testosterone glucuronide; UDP; UMP; uracil; urea; uridine; UTP; vitamin D2; 16-hydroxyhexadecanoic acid; galactosylglycerol; maltodecaose; XTP; etiocholanolone; ADP-glucose; ADP-mannose; creatinine; hyodeoxycholate; 4-nitrophenyl-phosphate; 5-L-gamma-glutamyl; D-glucitol; coproporphyrin III; adrenic acid; eicosanoate; arachidonate; ATP; DPA; DHA; 1,2-diacylglycerol-LD-TAG pool; (4Z,7Z,10Z,13Z,16Z)-DPA; dihomo-gamma-linolenate; omega-3-arachidonic acid; elaidate; glycogenin G4G7; Glycogen, Structure 4 (Glycogenin-1,6-{2[1,4-Glc], [1,4-Glc]}); palmitate; palmitolate; cerotic acid; histamine; margaric acid; lignocerate; (6Z,9Z)-octadecadienoic acid; gamma-linolenate; 2-lysolecithin pool; nervonic acid; stearate; oleate; PC-LD pool; PS-LD pool; pentadecylic acid; R Total; R Total 2 Position; R Total 3 Position; stearidonic acid; TAG-VLDL pool; (6Z,9Z,12Z,15Z,18Z,21Z)-THA; (9Z,12Z,15Z,18Z,21Z)-TPA; (6Z,9Z,12Z,15Z,18Z)-TPA; (9Z,12Z,15Z,18Z)-TTA.
Boundary reactions, extracellular, leaves the system: EPA; myristic acid; cis-vaccenic acid; cholesterol-ester pool; CTP; dGMP; dGTP; glycerone; DHAP; dTMP; dTTP; FAD; glucose-1-phosphate; gamma-glutamyl-beta-cyanoalanine; uroporphyrinogen I; coproporphyrinogen I; gamma-glutamyl-3-aminopropiononitrile; GM2; GM1; PRPP; UDP-glucose; prostaglandin H2; prostaglandin I2; CDP; dTDP; L-3-cyanoalanine; antichymotrypsin; antitrypsin; apoA1; haptoglobin; chitobiose; Chenodeoxycholate; tauroursodeoxycholate; glycoursodeoxycholate; sulfochenodeoxycholate; glutathionyl-leukotriene C4; S-glutathionyl-2-4-dinitrobenzene; S-glutathionyl-ethacrynic acid; lithocholate; ursodeoxycholate; sulfotaurolithocholate; reverse triiodthyronine; prostaglandin A1; prostaglandin A2; prostaglandin B1; prostaglandin B2; prostaglandin C1; prostaglandin C2; prostaglandin D1; prostaglandin D3; prostaglandin E3; prostaglandin F1alpha; prostaglandin F2beta; prostaglandin G2; malonyl-CoA; eicosanoyl-CoA; CoA; 3-oxodocosanoyl-CoA; 2,3-cyclic-UMP; 3-UMP; kinetensin; kinetensin 1-8; neuromedin N; neuromedin N(1-4); ceramide pool; alloxan; hepoxilin A3; cis-erucic acid; behenic acid; trans-4-hydroxy-L-proline; 3alpha,12alpha-dihydroxy-5beta-cholanate; taurodeoxycholate; FMN; SAH; kynurenine; 3-hydroxy-L-kynurenine; O-acetylcarnitine; O-propanoylcarnitine; (6Z,9Z)-octadecadienoylcarnitine; octadecenoylcarnitine(5); stearoylcarnitine; L-palmitoylcarnitine; palmitoleoyl-carnitine; 12(S)-HPETE; 5(S)-HPETE; SAM; O-Arachidonoyl Ethanolamine; 13(S)-HPODE; 5beta-cholestane-3alpha,7alpha,12alpha,24s,25-pentol; 15(S)-HETrE; C12:0-Ethanolamide, Didecanoyl Ethanolamide; Dihomo-Gamma-Linolenoyl Ethanolamide; Docosahexaenoyl Ethanolamide; Docosatetraenoyl Ethanolamide (22:4, Delta 7, 10, 13, 16); Heptadecanoyl Thanolamide (C17:0); Hexadecenoyl Ethanolamide, C16:1-Ethanolamide (Delta 9); homogentisate; Linoleoyl Ethanolamide; Oleoyl Ethanolamide; 2-Linoleoylglycerophosphocholine; 2-Oleoylglycerophosphocholine; 2-Stearoylglycerophosphocholine; 1-Arachidonoyl-Glycero-3-Phosphocholine; 1-Docosahexaenoylglycerophosphocholine; 1-Eicosadienoylglycerophosphocholine (Delta 11,14); 1-Eicosatrienoylglycerophosphocholine (Delta 11, 14, 17); 1-Heptadecanoylglycerophosphocholine; 1-Linoleoylglycerophosphocholine (Delta 9,12); 1-Myristoylglycerophosphocholine; 1-Pentadecanoylglycerophosphocholine, Sn1-Lpc (15:0); 1-Octadeca-Trienoylglycerophosphocholine, Sn1-Lpc (18:3, Delta 9, 12, 15); 1-Octadeca-Trienoylglycerophosphocholine, Sn1-Lpc (18:3, Delta 6, 9, 12); 1-Nonadecanoylglycerophosphocholine, Sn1-Lpc (19:0); 1-Eicosenoylglycerophosphocholine (Delta 11) ,Sn1-Lpc (20:1); 1-Dihomo-Linolenoylglycerophosphocholine (20:3, Delta 8, 11, 14), Lysopc A C20:3; 1-Eicosatetraenoylglycerophosphocholine (Delta 8, 11, 14, 17), Sn1-Lpc (20:4); 1-Eicosapentenoylglycerophosphocholine (Delta 5, 8, 11, 14, 17), Sn1-Lpc (20:5); 1-Docosatetraenoylglycerophosphocholine (Delta 7, 10, 13, 16), Sn1-Lpc (22:4); 1-Docosapentenoylglycerophosphocholine (Delta 7, 10, 13, 16, 19), Sn1-Lpc (22:5)-W3; 1-Docosapentenoylglycerophosphocholine (Delta 4, 7, 10, 13, 16), Sn1-Lpc (22:5)-W6; 1-Docosahexenoylglycerophosphocholine (Delta 4, 7, 10, 13, 16, 19), Sn1-Lpc (22:6); 1-Lignocericylglycerophosphocholine (24:0), Lysopc A C24; 1-Oleoylglycerophosphocholine (Delta 9); 1-Palmitoylglycerophosphocholine; 1-Palmitoleoylglycerophosphocholine (Delta 9); 1-Stearoylglycerophosphocholine; L-hydroxylysine; 1-Didecanoylglycerophosphoethanolamine (C12:0 Pe); 1-Tridecanoylglycerophosphoethanolamine (C13:0 Pe); 1-Myristoylglycerophosphoethanolamine (C14:0 Pe); 1-Pentadecanoylglycerophosphoethanolamine (C15:0 Pe); 1-Hexadecenoylglycerophosphoethanolamine (C16:1 Pe, Delta 9); 1-Heptadecanoylglycerophosphoethanolamine (C17:0 Pe); 1-Eicosatrienoylglycerophosphoethanolamine (Delta 11, 14, 17), Lpe (20:3); 1-Docosatetraenoyglycerophosphoethanolamine (22:4, Delta 7, 10, 13, 16); 1-Docosahexenoylglyceroethanolamine (Delta 4, 7, 10, 13, 16, 19), Lpe (22:6); 2-Linoleoylglycerophosphoethanolamine; 1-Arachidonoyl-Sn-Glycero-3-Phosphoethanolamine; 1-Dihomo-Linolenoylglycerophosphoethanolamine (20:3, Delta 8, 11, 14); 1-Linoleoylglycerophosphoethanolamine (Delta 9,12); Pentadecanoyl Thanolamide (C15:0); 1-Oleoylglycerophosphoethanolamine (Delta 9); 1-Palmitoylglycerophosphoethanolamine; 1-Stearoylglycerophosphoethanolamine; Palmitoylethanolamide; Sm (D18:0/24:1), Sphingomyelin; Sm (D18:1/14:0), Sphingomyelin; Sm (D18:1/15:0), Sphingomyelin; Sm (D18:1/16:0), Sphingomyelin; Sm (D18:1/16:1), Sphingomyelin.
Boundary reactions, extracellular, leaves the system: Sm (D18:1/17:0), Sphingomyelin; Sm (D18:1/18:0), Sphingomyelin; Sm (D18:1/18:1), Sphingomyelin; Sm (D18:1/20:0), Sphingomyelin; Sm (D18:1/20:1), Sphingomyelin; Sm (D18:1/21:0), Sphingomyelin; Sm (D18:1/22:0), Sphingomyelin; Sm (D18:1/22:1), Sphingomyelin; Sm (D18:1/23:0), Sphingomyelin; Sm (D18:0/24:0), Sphingomyelin; Sm (D18:0/25:0), Sphingomyelin; Stearoyl Ethanolamide; C14:0-Ethanolamide, Tetradecanoyl Ethanolamide; Tridecanoyl Thanolamide (C13:0); urocanate; 10-HETE; 1-Vaccenoyl-Cholesterol, Cholesterol-Ester (18:1, Delta 11); 1-Linoleoyl-Cholesterol, Cholesterol-Ester (18:2, Delta 9, 12); 1-Gamma-Linolenoyl-Cholesterol, Cholesterol-Ester (18:3, Delta 6, 9, 12); Cholesteryl Arachidonate, Cholesterol-Ester (20:4, Delta 5,8,11,14); 1-Timnodnoyl-Cholesterol, Cholesterol-Ester (20:5, Delta 5,8,11,14,17); Cholesteryl Docosahexanoate, Cholesterol-Ester (22:6, Delta 4,7,10,13,16,19); cis-gondoic acid; lauric acid; (9E)-tetradecenoic acid; hippurate; P-Cresol; SM pool; N-acetylgalactosamine; N-acetylneuraminate; phosphatidate-LD-TAG pool; 3alpha,7alpha-dihydroxy-5beta-cholestanate; 3alpha,7alpha,12alpha-trihydroxy-5beta-cholestanate; 5beta-cholestane-3alpha,7alpha,26-triol; 7alpha-hydroxycholest-4-en-3-one; 7alpha,12alpha-dihydroxycholest-4-en-3-one; 7-Ketolithocholate; PPi; NH4+; D-glucarate; putrescine; phenylpyruvate; tyramine; 2-hydroxyphenylacetate; (18R)-HEPE; 5(S)-HEPE; 5,15-DiHETE; 15-deoxy-prostaglandin J2; 11-dehydro-thromboxane B2; tryptamine; N-methylsalsolinol; N-methylhistamine; sphingosine; hexadecenoylcarnitine(9); 5,10-methylene-THF; protoporphyrin; quinonoid dihydrobiopterin; selenomethionine; N1-acetylspermidine; calcitriol; cocaine; Dopamine-4-O-Glucuronide; Dopamine-3-O-Glucuronide; 5-S-glutathionyl-dopamine; GD3; glucosylceramide pool; GM3; GD2; GD1a; 12-Dehydrocholic acid; 12-Oxodeoxycholic acid; 12oxo-3alpha,7alpha-Dihydroxy-5beta-cholan-24-oic acid; 3-Dehydrochenodeoxychollyc acid; 7oxo-3alpha-hydroxy-5beta-cholan-24-oic acid; 3-Dehydrocholic acid; 3oxo-7alpha,12alpha-Dihydroxy-5beta-cholan-24-oic acid; 3-dehydro-Deoxycholate; 3-dehydro-Lithocholate; 7-Dehydrochenodeoxycholic acid; 7oxo-3alpha-hydroxy-5beta-cholan-24-oic acid; 7-Dehydrocholic acid; 7-Oxodeoxycholic acid; 7oxo-3alpha,12alpha-Dihydroxy-5beta-cholan-24-oic acid; Cholic acid-24glucuronide, CA-24G; Cholic acid 3-sulfate; Chenodeoxycholic acid-24glucuronide, CDCA-24G; Chenodeoxycholic acid-3glucuronide, CDCA-3G; Coprostanol; Deoxycholic acid-24glucuronide, CDA-24G; Deoxycholic acid-3glucuronide, CDA-3G; Deoxycholic acid 3-sulfate; Glycocholic acid 3-sulfate; Glycochenodeoxycholic acid 3-sulfate; Glycodeoxycholic acid 3-sulfate; Glycoursodeoxycholic acid 3-sulfate; Hyocholic acid-24glucuronide, HCA-24G; Hyocholic acid-6glucuronide, HCA-6G; Hyodeoxycholic acid-24glucuronide, HDCA-24G; Hyodeoxycholic acid-6glucuronide, HDCA-6G; Hyocholic acid; gamma-Muricholate; Isochenodeoxycholic acid; 3beta,7alpha-Dihydroxy-5beta-cholanic acid; Isochenodeoxycholic acid; 3beta,7alpha,12alpha-Trihydroxy-5beta-cholanic acid; Lithocholic acid-24glucuronide, CDCA-24G; Lithocholic acid-3glucuronide, CDCA-3G; Lithocholic acid 3-sulfate; Taurocholic acid 3-sulfate; Taurochenodeoxycholic acid 3-sulfate; Taurodeoxycholic acid 3-sulfate; Taurohyocholic acid; N-(3alpha,6alpha,7alpha-Trihydroxy-5beta-cholan-24-oyl)taurine; Tauroursodeoxycholic acid 3-sulfate; Ursocholic acid; 3alpha,7beta,12alpha-Trihydroxy-5beta-cholan-24-oic acid; 3alpha,7beta,12alpha-Trihydroxy-5beta-cholanic acid; 7beta-Hydroxyisocholic acid; 7-Epicholic acid; Ursodeoxycholic acid 3-sulfate; 3'-S-hydroxy-pravastatin; 3'-S-hydroxy-pravastatin-tetranor; 3-alpha-iso-pravastatin; 3-keto-5,6,-dihydroxy-pravastatin; 5,6-epoxy-3-alpha-iso-pravastatin; 6-epipravastatin; 7-hydroxy-3-alpha-iso-pravastatin; acetaminophen/paracetamol; Acetaminophen glucuronide; acetaminophen-glutathione-conjugate; allopurinol; atorvastatin-acid; cerivastatin; cerivastatin-M1; cerivastatin-M23; cerivastatin-M24; desacyl dehydro-pravastatin; fluvastatin; ibuprofen-R; Losartan; acetaminophen-mercapturate-conjugate/N-acetyl-cysteine-acetaminophen; pitavastatin; pravastatin; pravastatin glucuronide; rosuvastatin; sulphate-conjugate-acetaminophen; triol metabolite of pravastatin; TAG-chylomicron pool; 1,2-diacylglycerol-chylomicron pool; fatty acid-chylomicron pool; 1-acylglycerol-chylomicron pool; 1-acylglycerol-VLDL pool; (10Z)-heptadecenoic acid; (11Z,14Z)-eicosadienoic acid; (11Z,14Z,17Z)-eicosatrienoic acid; (13Z)-eicosenoic acid; (13Z)-octadecenoic acid; (13Z,16Z)-docosadienoic acid; (7Z)-octadecenoic acid; (7Z)-tetradecenoic acid; 10,13,16,19-docosatetraenoic acid; 10,13,16-docosatriynoic acid; 12,15,18,21-tetracosatetraenoic acid; 13,16,19-docosatrienoic acid; 7-palmitoleic acid.
Boundary reactions, extracellular, leaves the system: 8,11-eicosadienoic acid; 9-eicosenoic acid; 9-heptadecylenic acid; cis-cetoleic acid; henicosanoic acid; mead acid; nonadecylic acid; physeteric acid; tricosanoic acid; tridecylic acid; ximenic acid; carbonate; guanidine; metformin; fatty acid-LD-PE pool.
Boundary reactions, lysosome, leaves the system: cholesterol-ester pool.